One subsystem of Lreu_draft_3_refined_part01 (Lactobacillus_reuteri_MM41A_GEM), a genome-scale metabolic model of Limosilactobacillus reuteri: 25 reactions and 11 genes.
The model file names no subsystems; reactions are grouped by the subsystem or pathway that their identifiers have in BiGG, VMH, KEGG or MetaCyc, so a group may be only a fragment of its pathway.

reaction | equation | compartment | EC | gene rule | PMID
Acyl-(acyl carrier protein):phosphate acyltransferase (C12:0) | Dodecanoyl-ACP (n-C12:0ACP) + H+ + Phosphate → Acyl carrier protein + Dodecanoly-phosphate (n-C12:0) | cytosol | - | b1094_missing and MBLCLPDI_01293 | -
Acyl-(acyl carrier protein):phosphate acyltransferase (C14:0) | H+ + Myristoyl-ACP (n-C14:0ACP) + Phosphate → Acyl carrier protein + Tetradecanoyl-phosphate (n-C14:0) | cytosol | - | b1094_missing and MBLCLPDI_01293 | -
Acyl-(acyl carrier protein):phosphate acyltransferase (C14:1) | H+ + Phosphate + Cis-tetradec-7-enoyl-[acyl-carrier protein] (n-C14:1) → Acyl carrier protein + Tetradecanoyl-phosphate (n-C14:1) | cytosol | - | b1094_missing and MBLCLPDI_01293 | -
Acyl-(acyl carrier protein):phosphate acyltransferase (C16:0) | H+ + Palmitoyl-ACP (n-C16:0ACP) + Phosphate → Acyl carrier protein + Hexadecanoyl-phosphate (n-C16:0) | cytosol | - | b1094_missing and MBLCLPDI_01293 | -
Acyl-(acyl carrier protein):phosphate acyltransferase (C16:1) | H+ + Hexadecanoyl acyl carrier protein + Phosphate → Acyl carrier protein + Hexadecanoyl-phosphate (n-C16:1) | cytosol | - | b1094_missing and MBLCLPDI_01293 | -
Acyl-(acyl carrier protein):phosphate acyltransferase (C18:0) | H+ + Octadecanoyl-ACP (n-C18:0ACP) + Phosphate → Acyl carrier protein + Octadecanoyl-phosphate (n-C18:0) | cytosol | - | b1094_missing and MBLCLPDI_01293 | -
Acyl-(acyl carrier protein):phosphate acyltransferase (C18:1) | H+ + Cis Octadec 2 enoyl acyl carrier protein + Phosphate → Acyl carrier protein + Octadecanoyl-phosphate (n-C18:1) | cytosol | - | b1094_missing and MBLCLPDI_01293 | -
Aldose reductase (acetol) | Acetol cytosol + H+ + NADH → (R)-Propane-1,2-diol + NAD+ | cytosol | - | MBLCLPDI_02000 | -
Cyclopropane fatty acid synthase (Phosphatidylethanolamine, n-C16:0) | 2 S-Adenosyl-L-methionine + Phosphatidylethanolamine (dihexadec-9enoyl, n-C16:1) → 2 S-Adenosyl-L-homocysteine + Cyclopropane phosphatidylethanolamine (dihexadec-9,10-cyclo-anoyl, n-C16:0 cyclo) + 2 H+ | cytosol | 2.1.1.79 | MBLCLPDI_00135 | -
Cyclopropane fatty acid synthase (Phosphatidylglycerol, n-C16:0) | 2 S-Adenosyl-L-methionine + Phosphatidylglycerol (dihexadec-9-enoyl, n-C16:1) → 2 S-Adenosyl-L-homocysteine + Cyclopropane phosphatidylglycerol (dihexadec-9,10-cyclo-anoyl, n-C16:0 cyclo) + 2 H+ | cytosol | 2.1.1.79 | MBLCLPDI_00135 | -
Cyclopropane fatty acid synthase (Phosphatidylethanolamine, n-C18:0) | 2 S-Adenosyl-L-methionine + Phosphatidylethanolamine (dioctadec-11-enoyl, n-C18:1) → 2 S-Adenosyl-L-homocysteine + Cyclopropane phosphatidylethanolamine (dioctadec-11,12-cyclo-anoyl, n-C18:0 cyclo) + 2 H+ | cytosol | 2.1.1.79 | MBLCLPDI_00135 | -
Cyclopropane fatty acid synthase (Phosphatidylglycerol, n-C18:0) | 2 S-Adenosyl-L-methionine + Phosphatidylglycerol (dioctadec-11-enoyl, n-C18:1) → 2 S-Adenosyl-L-homocysteine + Cyclopropane phosphatidylglycerol (dioctadec-11,12-cyclo-anoyl, n-C18:0 cyclo) + 2 H+ | cytosol | 2.1.1.79 | MBLCLPDI_00135 | -
CDP-diacylglycerol synthetase (n-C12:0) | CTP + H+ + 1,2-didodecanoyl-sn-glycerol 3-phosphate → CDP-1,2-didodecanoylglycerol + Diphosphate | cytosol | 2.7.7.41 | MBLCLPDI_00776 | -
CDP-diacylglycerol synthetase (n-C14:0) | CTP + H+ + 1,2-ditetradecanoyl-sn-glycerol 3-phosphate → CDP-1,2-ditetradecanoylglycerol + Diphosphate | cytosol | 2.7.7.41 | MBLCLPDI_00776 | -
CDP-diacylglycerol synthetase (n-C14:1) | CTP + H+ + 1,2-ditetradec-7-enoyl-sn-glycerol 3-phosphate → CDP-1,2-ditetradec-7-enoylglycerol + Diphosphate | cytosol | 2.7.7.41 | MBLCLPDI_00776 | -
CDP-diacylglycerol synthetase (n-C16:0) | CTP + H+ + 1,2-dihexadecanoyl-sn-glycerol 3-phosphate → CDP-1,2-dihexadecanoylglycerol + Diphosphate | cytosol | 2.7.7.41 | MBLCLPDI_00776 | -
CDP-diacylglycerol synthetase (n-C16:1) | CTP + H+ + 1,2-dihexadec-9-enoyl-sn-glycerol 3-phosphate → CDP-1,2-dihexadec-9-enoylglycerol + Diphosphate | cytosol | 2.7.7.41 | MBLCLPDI_00776 | -
CDP-diacylglycerol synthetase (n-C18:0) | CTP + H+ + 1,2-dioctadecanoyl-sn-glycerol 3-phosphate → CDP-1,2-dioctadecanoylglycerol + Diphosphate | cytosol | 2.7.7.41 | MBLCLPDI_00776 | -
CDP-diacylglycerol synthetase (n-C18:1) | CTP + H+ + 1,2-dioctadec-11-enoyl-sn-glycerol 3-phosphate → CDP-1,2-dioctadec-11-enoylglycerol + Diphosphate | cytosol | 2.7.7.41 | MBLCLPDI_00776 | -
Glycerol 3 phosphate dehydrogenase  NAD | Dihydroxyacetone phosphate + H+ + NADH ⇌ Glycerol 3-phosphate + NAD+ | cytosol | 1.1.1.8, 1.1.1.94 | MBLCLPDI_00402 | -
Glycerophosphodiester phosphodiesterase (Glycerophosphocholine) | Sn-Glycero-3-phosphocholine + H2O → Choline + Glycerol 3-phosphate + H+ | cytosol | 3.1.4.2, 3.1.4.46 | MBLCLPDI_00070 or LLMG_RS00415_missing or lp_2344_missing or lp_1328_missing or MBLCLPDI_00070 or lp_1578_missing | -
Glycerophosphodiester phosphodiesterase (Glycerophosphoethanolamine) | Sn-Glycero-3-phosphoethanolamine + H2O → Ethanolamine + Glycerol 3-phosphate + H+ | cytosol | 3.1.4.2, 3.1.4.46 | MBLCLPDI_00070 or LLMG_RS00415_missing or lp_2344_missing or lp_1328_missing or MBLCLPDI_00070 or lp_1578_missing | -
Glycerophosphodiester phosphodiesterase (Glycerophosphoserine) | Glycerophosphoserine + H2O → Glycerol 3-phosphate + H+ + L-Serine | cytosol | 3.1.4.46 | MBLCLPDI_00070 or LLMG_RS00415_missing or lp_2344_missing or lp_1328_missing or MBLCLPDI_00070 or lp_1578_missing | -
Glycerophosphodiester phosphodiesterase (Glycerophosphoglycerol) | Glycerophosphoglycerol + H2O → Glycerol 3-phosphate + Glycerol + H+ | cytosol | 3.1.4.46 | MBLCLPDI_00070 or LLMG_RS00415_missing or lp_2344_missing or lp_1328_missing or MBLCLPDI_00070 or lp_1578_missing | -
Glycerophosphodiester phosphodiesterase (Glycerophosphoinositol) | Sn-Glycero-3-phospho-1-inositol + H2O → Glycerol 3-phosphate + H+ + Myo-Inositol | cytosol | 3.1.4.44 | MBLCLPDI_00070 or LLMG_RS00415_missing or lp_2344_missing or lp_1328_missing or MBLCLPDI_00070 or lp_1578_missing | -

Genes: b1094_missing, MBLCLPDI_01293, MBLCLPDI_02000, MBLCLPDI_00135, MBLCLPDI_00776, MBLCLPDI_00402, MBLCLPDI_00070, LLMG_RS00415_missing, lp_2344_missing, lp_1328_missing, lp_1578_missing

Subsystem: Glycerophospholipid metabolism